One subsystem of AGORA2 Serratia marcescens WW4, a genome-scale metabolic model of Serratia marcescens WW4, version 2.01: 7 reactions and 9 genes.

reaction | equation | compartment | EC | gene rule | PMID
acetolactate decarboxylase | (S)-2-Acetolactate + H+ -> (R)-Acetoin + CO2 | cytosol | 4.1.1.5 | SMWW4_RS17900 | -
acetoin dehydrogenase complex | (R)-Acetoin + CoA + NAD+ <-> Acetaldehyde + Acetyl-CoA + H+ + NADH | cytosol | 2.3.1.190 | - | -
acyl-CoA dehydrogenase (butanoyl-CoA) | crotonoyl-CoA(4-) + H+ + NADH <-> Butanoyl-CoA + NAD+ | cytosol | 1.3.8.1 | SMWW4_RS05635 or SMWW4_RS04490 | -
(R)-3-Hydroxybutanoate:NAD+ oxidoreductase | (R)-3-hydroxybutyrate + NAD+ <-> Acetoacetate + H+ + NADH | cytosol | 1.1.1.30 | SMWW4_RS07540 or SMWW4_RS02775 | -
malate decarboxylating oxidoreductase (decarboxylating) | D-Malate + NAD+ -> CO2 + NADH + Pyruvate | cytosol | 1.1.1.83 | SMWW4_RS20445 and SMWW4_RS20445 | -
acetoacetyl-CoA reductase reversible | Acetoacetyl-CoA + H+ + NADPH -> (S)-3-hydroxybutanoyl-CoA(4-) + NADP+ | cytosol | - | SMWW4_RS09040 | -
(S)-3-Hydroxybutanoyl-coa[c] 3-epimerase | (S)-3-hydroxybutanoyl-CoA(4-) <-> (R)-3-hydroxybutanoyl-CoA(4-) | cytosol | 5.1.2.3 | SMWW4_RS01325 or SMWW4_RS17560 | -

Genes: SMWW4_RS01325, SMWW4_RS17560, SMWW4_RS17900, SMWW4_RS05635, SMWW4_RS04490, SMWW4_RS07540, SMWW4_RS02775, SMWW4_RS20445, SMWW4_RS09040

Subsystem: Butanoate metabolism